One subsystem of Path2Models BMID000000141014, a genome-scale metabolic model of Enterobacter asburiae (strain LF7a): 3 reactions and 2 genes.
The model assigns no subsystems; reactions are grouped by the KEGG pathway of their KEGG reaction, so a group may be only a fragment of its pathway. Arrows are two-way because the pipeline did not curate directions.

reaction | equation | compartment | EC | gene rule | PMID
Phenylacetaldehyde:NAD+ oxidoreductase | H2O + phenylacetaldehyde + NAD(+) <-> 2 H(+) + NADH(2-) + phenylacetate | intracellular | 1.2.1.39, 1.2.1.5 | Entas_2022 | -
2-phenylacetamide amidohydrolase | H(+) + H2O + 2-phenylacetamide <-> H(+) + NH4(+) + phenylacetate | intracellular | 3.5.1.4 | Entas_2483 | -
R05551 | H2O + acrylamide <-> acrylate + NH4(+) | intracellular | 3.5.1.4, 3.5.1.49 | Entas_2483 | -

Genes: Entas_2022, Entas_2483

Subsystem: Styrene degradation